# Cardiolipin Biosynthesis CL(20:5(5Z,8Z,11Z,14Z,17Z)/18:1(9Z)/20:4(5Z,8Z,11Z,14Z)/22:5(7Z,10Z,13Z,16Z,19Z)) (SMP0700369)

Organism: Rattus norvegicus
Category: Metabolite Pathway / Metabolic

## Summary
Cardiolipin (CL) is an important component of the inner mitochondrial membrane where it constitutes about 20% of the total lipid composition. It is essential for the optimal function of numerous enzymes that are involved in mitochondrial energy metabolism (Wikipedia). Cardiolipin biosynthesis occurs mainly in the mitochondria, but there also exists an alternative synthesis route for CDP-diacylglycerol that takes place in the endoplasmic reticulum. This second route may supplement this pathway. All membrane-localized enzymes are coloured dark green in the image. First, dihydroxyacetone phosphate (or glycerone phosphate) from glycolysis is used by the cytosolic enzyme glycerol-3-phosphate dehydrogenase [NAD(+)] to synthesize sn-glycerol 3-phosphate. Second, the mitochondrial outer membrane enzyme glycerol-3-phosphate acyltransferase esterifies an acyl-group to the sn-1 position of sn-glycerol 3-phosphate to form 1-acyl-sn-glycerol 3-phosphate (lysophosphatidic acid or LPA). Third, the enzyme 1-acyl-sn-glycerol-3-phosphate acyltransferase converts LPA into phosphatidic acid (PA or 1,2-diacyl-sn-glycerol 3-phosphate) by esterifying an acyl-group to the sn-2 position of the glycerol backbone. PA is then transferred to the inner mitochondrial membrane to continue cardiolipin synthesis. Fourth, magnesium-dependent phosphatidate cytidylyltransferase catalyzes the conversion of PA into CDP-diacylglycerol. Fifth, CDP-diacylglycerol--glycerol-3-phosphate 3-phosphatidyltransferase synthesizes phosphatidylglycerophosphate (PGP). Sixth, phosphatidylglycerophosphatase and protein-tyrosine phosphatase dephosphorylates PGP to form phosphatidylglycerol (PG). Last, cardiolipin synthase catalyzes the synthesis of cardiolipin by transferring a phosphatidyl group from a second CDP-diacylglycerol to PG. It requires a divalent metal cation cofactor.

## References
PMID 15057822, PMID 22673903, PMID 15489334, PMID 15632090